metaCycRxns (SysBioChalmers/RAVEN): delphinidin diglucoside biosynthesis (acyl-glucose dependent)
Organism: an organism or community that the file does not name
3 reactions.

reaction | equation | compartment | EC | gene rule | PMID
RXN-14448: delphinidin 3-O-glucoside 7-O-glucosyltransferase | 1-Feruloyl-D-glucose + Mirtillin => Delphinidin 3,7-di-O-beta-D-glucoside + Ferulate | several | 2.4.1.300 | - | 22673029
RXN-14442: delphinidin 3-O-glucoside 7-O-glucosyltransferase (vanilloyl-glucose) | 1-O-(4-hydroxy-3-methoxybenzoyl)-beta-D-glucopyranose + Mirtillin => Delphinidin 3,7-di-O-beta-D-glucoside + Vanillate | several | 2.4.1.300 | - | 20971893
RXN-14441: delphinidin 3-O-glucoside 5-O-glucosyltransferase (vanilloyl-glucose) | 1-O-(4-hydroxy-3-methoxybenzoyl)-beta-D-glucopyranose + Mirtillin => Delphin + Vanillate | several | 2.4.1.299 | - | 20971893